EMBL GEMs Lactobacillus kalixensis DSM 16043: Transport, Outer Membrane Porin
Organism: Lactobacillus kalixensis DSM 16043
36 reactions and 1 gene.
The model file names no subsystems; reactions are grouped by the subsystem or pathway that their identifiers have in BiGG, VMH, KEGG or MetaCyc, so a group may be only a fragment of its pathway.

1. 23cAMP transport via diffusion (extracellular to periplasm)
   2',3'-Cyclic AMP [extracellular space] <=> 2',3'-Cyclic AMP [periplasm]

2. 23cCMP transport via diffusion (extracellular to periplasm)
   2',3'-Cyclic CMP [extracellular space] <=> 2',3'-Cyclic CMP [periplasm]

3. 23cGMP transport via diffusion (extracellular to periplasm)
   2',3'-Cyclic GMP [extracellular space] <=> 2',3'-Cyclic GMP [periplasm]

4. 23cUMP transport via diffusion (extracellular to periplasm)
   2',3'-Cyclic UMP [extracellular space] <=> 2',3'-Cyclic UMP [periplasm]

5. LalaDgluMdap (tripeptide) transport via diffusion (extracellular to periplasm)
   L-alanine-D-glutamate-meso-2,6-diaminoheptanedioate [extracellular space] <=> L-alanine-D-glutamate-meso-2,6-diaminoheptanedioate [periplasm]

6. LalaDgluMdapDala (pentapeptide) transport via diffusion (extracellular to periplasm)
   L-alanine-D-glutamate-meso-2,6-diaminoheptanedioate-D-alanine [extracellular space] <=> L-alanine-D-glutamate-meso-2,6-diaminoheptanedioate-D-alanine [periplasm]

7. 4-aminobutyrate transport via diffusion (extracellular to periplasm)
   4-Aminobutanoate [extracellular space] <=> 4-Aminobutanoate [periplasm]

8. L-alanine transport via diffusion (extracellular to periplasm)
   L-Alanine [extracellular space] <=> L-Alanine [periplasm]

9. GlcNAc-anhMurNAc transport via diffusion (extracellular to periplasm)
   N-Acetyl-D-glucosamine(anhydrous)N-Acetylmuramic acid [extracellular space] <=> N-Acetyl-D-glucosamine(anhydrous)N-Acetylmuramic acid [periplasm]

10. L-arabinose transport via diffusion (extracellular to periplasm)
   L-Arabinose [extracellular space] <=> L-Arabinose [periplasm]

11. Beta-alanine transport via diffusion (extracellular to periplasm)
   Beta-Alanine [extracellular space] <=> Beta-Alanine [periplasm]

12. Calcium (Ca+2) transport via diffusion (extracellular to periplasm), EC 3.6.3.8
   Calcium [extracellular space] <=> Calcium [periplasm]

13. Chloride (Cl-1) transport via diffusion (extracellular to periplasm)
   Chloride [extracellular space] <=> Chloride [periplasm]

14. CO2 transport via diffusion (extracellular to periplasm)
   CO2 [extracellular space] <=> CO2 [periplasm]

15. Copper (Cu+2) transport via diffusion (extracellular to periplasm)
   Cu2+ [extracellular space] <=> Cu2+ [periplasm]

16. L-cysteine transport via diffusion (extracellular to periplasm)
   L-Cysteine [extracellular space] <=> L-Cysteine [periplasm]

17. Cytidine transport via diffusion (extracellular to periplasm)
   Cytidine [extracellular space] <=> Cytidine [periplasm]

18. D-arabinose transport via diffusion (extracellular to periplasm)
   D Arabinose [extracellular space] <=> D Arabinose [periplasm]
   Genes: WP_057797012.1

19. D-serine transport via diffusion (extracellular to periplasm)
   D-Serine [extracellular space] <=> D-Serine [periplasm]

20. Glycero-3-phosphoethanolamine transport via diffusion (extracellular to periplasm)
   Sn-Glycero-3-phosphoethanolamine [extracellular space] <=> Sn-Glycero-3-phosphoethanolamine [periplasm]

21. Beta D-galactose transport via diffusion (extracellular to periplasm)
   Beta D-Galactose [extracellular space] <=> Beta D-Galactose [periplasm]

22. Glycine transport via diffusion (extracellular to periplasm)
   Glycine [extracellular space] <=> Glycine [periplasm]

23. Guanosine transport via diffusion (extracellular to periplasm)
   Guanosine [extracellular space] <=> Guanosine [periplasm]

24. H2O transport via diffusion (extracellular to periplasm)
   H2O [extracellular space] <=> H2O [periplasm]
   Genes: none (spontaneous)

25. H2s transport via diffusion (extracellular to periplasm)
   Hydrogen sulfide [extracellular space] <=> Hydrogen sulfide [periplasm]

26. L-histidine transport via diffusion (extracellular to periplasm)
   L-Histidine [extracellular space] <=> L-Histidine [periplasm]

27. Hexanoate transport via diffusion (extracellular to periplasm)
   Hexanoate (n-C6:0) [extracellular space] <=> Hexanoate (n-C6:0) [periplasm]

28. L-methionine transport via diffusion (extracellular to periplasm)
   L-Methionine [extracellular space] <=> L-Methionine [periplasm]

29. Magnesium (Mg+2) transport via diffusion (extracellular to periplasm)
   Magnesium [extracellular space] <=> Magnesium [periplasm]

30. S-methyl-L-methionine transport via diffusion (extracellular to periplasm)
   S-Methyl-L-methionine [extracellular space] <=> S-Methyl-L-methionine [periplasm]

31. Ammonia transport via diffusion (extracellular to periplasm)
   Ammonium [extracellular space] <=> Ammonium [periplasm]
   Genes: none (spontaneous)

32. Nitrite transport via diffusion (extracellular to periplasm)
   Nitrite [extracellular space] <=> Nitrite [periplasm]

33. Pyruvate transport via diffusion (extracellular to periplasm)
   Pyruvate [extracellular space] <=> Pyruvate [periplasm]

34. Sucrose transport transport via diffusion (extracellular to periplasm)
   Sucrose [extracellular space] <=> Sucrose [periplasm]

35. L-tyrosine transport via diffusion (extracellular to periplasm)
   L-Tyrosine [extracellular space] <=> L-Tyrosine [periplasm]

36. UDPglucose transport via diffusion (extracellular to periplasm)
   UDPglucose [extracellular space] <=> UDPglucose [periplasm]